Geraniol degradation in Hirschia baltica (strain ATCC 49814 / DSM 5838 / IFAM 1418)
Subsystem of Path2Models BMID000000140420, a genome-scale metabolic model of Hirschia baltica (strain ATCC 49814 / DSM 5838 / IFAM 1418). It holds 9 reactions and 4 genes.
The model assigns no subsystems; reactions are grouped by the KEGG pathway of their KEGG reaction, so a group may be only a fragment of its pathway. Arrows are two-way because the pipeline did not curate directions.

1. R08092, EC 1.3.99.-
   FADH2 + (2E)-5-methylhexa-2,4-dienoyl-CoA ⇌ 5-methylhex-4-enoyl-CoA + FAD  (intracellular)
   Genes: Hbal_2839

2. 3-hydroxy-5-methylhex-4-enoyl-CoA hydro-lyase, EC 4.2.1.-, 4.2.1.17
   H2O + (2E)-5-methylhexa-2,4-dienoyl-CoA ⇌ 3-hydroxy-5-methylhex-4-enoyl-CoA  (intracellular)
   Genes: Hbal_0931

3. 3-hydroxy-5-methylhex-4-enoyl-CoA:NAD+ oxidoreductase, EC 1.1.1.35
   H(+) + NADH(2-) + 5-methyl-3-oxo-4-hexenoyl-CoA ⇌ 3-hydroxy-5-methylhex-4-enoyl-CoA + NAD(+)  (intracellular)
   Genes: Hbal_0931

4. R08087, EC 1.2.1.-
   H2O + (R)-(+)-citronellal + NAD(+) ⇌ H(+) + H(+) + NADH(2-) + citronellate  (intracellular)
   Genes: Hbal_2478

5. R08096, EC 1.2.1.-
   H2O + (S)-(-)-citronellal + NAD(+) ⇌ H(+) + H(+) + NADH(2-) + citronellate  (intracellular)
   Genes: Hbal_2478

6. alcohol dehydrogenase [NAD(P)+], EC 1.1.1.-
   (R)-(+)-citronellol + NAD(+) ⇌ H(+) + NADH(2-) + (R)-(+)-citronellal  (intracellular)
   Genes: Hbal_2478

7. R08084, EC 1.1.1.183
   H(+) + (R)-(+)-citronellal + NADPH ⇌ NADP(+) + (R)-(+)-citronellol  (intracellular)
   Genes: Hbal_2478

8. alcohol dehydrogenase [NAD(P)+], EC 1.1.1.-
   H(+) + NADH(2-) + (S)-(-)-citronellal ⇌ NAD(+) + (S)-(-)-citronellol  (intracellular)
   Genes: Hbal_2478

9. 3-hydroxy-3-(4-methylpent-3-en-1-yl)glutaryl-CoA acetate-lyase (7-methyl-3-oxooct-6-enoyl-CoA-forming), EC 4.1.3.26, 4.1.3.4
   4 H(+) + acetate + 7-methyl-3-oxooct-6-enoyl-CoA OK ⇌ 4 H(+) + 3-hydroxy-3-(4-methylpent-3-en-1-yl)glutaryl-CoA(5-)  (intracellular)
   Genes: Hbal_1509